Enterobacter-Hormaechei (paromita98/RECONSTRUCTION-OF-GENOME-SCALE-METABOLIC-MODEL): xyloglucan degradation II (exoglucanase)
Organism: Enterobacter hormaechei
14 reactions and 1 gene.

reaction | equation | compartment | EC | gene rule | PMID
rxn01228_c0: glycosyl hydrolase family 35 protein | H2O + Lactose-6-phosphate => Phosphate + LACT | cytosol | 3.2.1.23 | NZ_CP035385_1_1061809_1064862 | -
rxn00816_c0: Lactose galactohydrolase | H2O + LACT => D-Glucose + Galactose | cytosol | 3.2.1.23 | NZ_CP035385_1_1061809_1064862 | -
rxn15230_c0: Lactose galactohydrolase | H2O + LACT => Galactose + ALPHA-D-GLUCOSE | cytosol | 3.2.1.23 | NZ_CP035385_1_1061809_1064862 | -
rxn02409_c0: beta-D-Galactosyl-1,4-beta-D-glucosylceramide galactohydrolase | H2O + LacCer => Glucocerebroside + beta D-Galactose | cytosol | 3.2.1.23 | NZ_CP035385_1_1061809_1064862 | -
rxn03273_c0: 3-Ketolactose galactohydrolase | H2O + 3-Ketolactose => beta-D-Glucose + 3-Keto-beta-D-galactose | cytosol | 3.2.1.23 | NZ_CP035385_1_1061809_1064862 | -
rxn03462_c0: Gal-beta1->3GalNAc-beta1->4Gal-beta1->4Glc-beta1->1'Cer galactohydrolase | H2O + GA1 => Galactose + GA2 | cytosol | 3.2.1.23 | NZ_CP035385_1_1061809_1064862 | -
rxn06751_c0: glycosyl hydrolase family 35 protein | H2O + GM1 <=> Galactose + GM2 | cytosol | 3.2.1.23 | NZ_CP035385_1_1061809_1064862 | -
rxn11567_c0: beta-D-Galactosyl-1,4-beta-D-glucosylceramide galactohydrolase | H2O + LacCer => Galactose + Glucocerebroside | cytosol | 3.2.1.23 | NZ_CP035385_1_1061809_1064862 | -
rxn11612_c0: D-Galactosyl-N-acetyl-D-galactosaminyl-(N-acetylneuraminyl)-D- galactosyl-D-glucosylceramide galactohydrolase | H2O + GM1 => Galactose + GM2 | cytosol | 3.2.1.23 | NZ_CP035385_1_1061809_1064862 | -
rxn15402_c0: R06099 | H2O + LacCer => Glucocerebroside + alpha-D-Galactose | cytosol | 3.2.1.23 | NZ_CP035385_1_1061809_1064862 | -
rxn15483_c0: D-Galactosyl-N-acetyl-D-galactosaminyl-(N-acetylneuraminyl)-D- galactosyl-D-glucosylceramide galactohydrolase | H2O + GM1 => beta D-Galactose + GM2 | cytosol | 3.2.1.23 | NZ_CP035385_1_1061809_1064862 | -
rxn15484_c0: D-Galactosyl-N-acetyl-D-galactosaminyl-(N-acetylneuraminyl)-D- galactosyl-D-glucosylceramide galactohydrolase | H2O + GM1 => GM2 + alpha-D-Galactose | cytosol | 3.2.1.23 | NZ_CP035385_1_1061809_1064862 | -
rxn15513_c0: Gal-beta1->3GalNAc-beta1->4Gal-beta1->4Glc-beta1->1'Cer galactohydrolase | H2O + GA1 => beta D-Galactose + GA2 | cytosol | 3.2.1.23 | NZ_CP035385_1_1061809_1064862 | -
rxn15514_c0: Gal-beta1->3GalNAc-beta1->4Gal-beta1->4Glc-beta1->1'Cer galactohydrolase | H2O + GA1 => GA2 + alpha-D-Galactose | cytosol | 3.2.1.23 | NZ_CP035385_1_1061809_1064862 | -